# Chloroalkane and chloroalkene degradation - Geobacillus sp. JS12
KEGG pathway gej00625
Organism: Geobacillus sp. JS12 (Prokaryotes > Bacteria > Bacilli > Geobacillus)
Genes are placed on KEGG's reference pathway by orthology. The organism may not use every step.
Class: Metabolism > Xenobiotics biodegradation and metabolism

Reactions:
Chloroacetaldehyde => Chloroacetic acid. Chloroacetaldehyde + NAD+ + H2O <=> Chloroacetic acid + NADH + H+ (R05286, EC 1.2.1.3). Catalysed by aldehyde dehydrogenase (NAD+): A0V43_04700, A0V43_07835.
trans-3-Chloro-2-propene-1-ol => trans-3-Chloroallyl aldehyde. trans-3-Chloro-2-propene-1-ol + NAD+ <=> trans-3-Chloroallyl aldehyde + NADH + H+ (R05233, EC 1.1.1.1). Catalysed by S-(hydroxymethyl)glutathione dehydrogenase / alcohol dehydrogenase: A0V43_02010, A0V43_11780; alcohol dehydrogenase, propanol-preferring: A0V43_01045.
trans-3-Chloroallyl aldehyde => trans-3-Chloroacrylic acid. trans-3-Chloroallyl aldehyde + H2O <=> trans-3-Chloroacrylic acid + 2 H+ (R05237, EC 1.2.1.3). Catalysed by aldehyde dehydrogenase (NAD+): A0V43_04700, A0V43_07835.
cis-3-Chloro-2-propene-1-ol => cis-3-Chloroallyl aldehyde. cis-3-Chloro-2-propene-1-ol + NAD+ <=> cis-3-Chloroallyl aldehyde + NADH + H+ (R05234, EC 1.1.1.1). Catalysed by S-(hydroxymethyl)glutathione dehydrogenase / alcohol dehydrogenase: A0V43_02010, A0V43_11780; alcohol dehydrogenase, propanol-preferring: A0V43_01045.
cis-3-Chloroallyl aldehyde => cis-3-Chloroacrylic acid. cis-3-Chloroallyl aldehyde + H2O <=> cis-3-Chloroacrylic acid + 2 H+ (R05238, EC 1.2.1.3). Catalysed by aldehyde dehydrogenase (NAD+): A0V43_04700, A0V43_07835.
